A KEGG organism pathway
Organism: Streptococcus suis JS14 (serotype 14) (Prokaryotes > Bacteria > Bacilli > Streptococcus)
The steps and any description are KEGG's general ones. This genome's genes are matched to them by orthology.

Reaction sequence 1 (genes listed for only part of it):
1) Pyruvate => (R)-2-Methylmalate. Reaction R07399. No gene is listed for this step.
2) (R)-2-Methylmalate <=> 2-Methylmaleate. (R)-2-Methylmalate <=> 2-Methylmaleate + H2O (R03896, EC 4.2.1.35). Catalysed by 3-isopropylmalate/(R)-2-methylmalate dehydratase large subunit: SSUJS14_1905; 3-isopropylmalate/(R)-2-methylmalate dehydratase small subunit: leuD (SSUJS14_1904).
3) 2-Methylmaleate <=> D-erythro-3-Methylmalate. 2-Methylmaleate + H2O <=> D-erythro-3-Methylmalate (R03898, EC 4.2.1.35). Catalysed by 3-isopropylmalate/(R)-2-methylmalate dehydratase large subunit: SSUJS14_1905; 3-isopropylmalate/(R)-2-methylmalate dehydratase small subunit: leuD.
4) D-erythro-3-Methylmalate <=> 2-Oxobutanoate. 2-Oxobutanoate + CO2 + NADH + H+ <=> D-erythro-3-Methylmalate + NAD+ (R00994, EC 1.1.1.85). Catalysed by 3-isopropylmalate dehydrogenase: SSUJS14_1906.

Further reactions:
* Pyruvate => (S)-2-Acetolactate. (S)-2-Acetolactate + CO2 <=> 2 Pyruvate (R00226, EC 2.2.1.6). Catalysed by acetolactate synthase I/II/III large subunit: SSUJS14_1845; acetolactate synthase I/III small subunit: ilvH (SSUJS14_1844).
* (S)-2-Acetolactate => (R)-Acetoin. (S)-2-Acetolactate <=> (R)-Acetoin + CO2 (R02948, EC 4.1.1.5). Catalysed by acetolactate decarboxylase: SSUJS14_1462.

Compounds on the reference map, across all species:
Pyruvate; Acetyl-CoA; L-Glutamate; 2-Oxoglutarate; Acetate; Glyoxylate; Propanoyl-CoA; 2-Oxobutanoate; cis-Aconitate; Itaconate; Itaconyl-CoA; 4-Methylene-L-glutamate; (R)-Acetoin; (3S)-Citramalyl-CoA; 4-Methylene-L-glutamine; Mesaconate; 2-Methylmaleate; trans-Aconitate; (R)-2-Methylmalate; (S)-2-Methylmalate; 2-Hydroxyglutarate; Propanoyl phosphate; L-threo-3-Methylaspartate; (S)-2-Acetolactate; L-erythro-3-Methylmalyl-CoA; 2-Methylfumaryl-CoA; L-threo-3-Methylmalate; Methyloxaloacetate; D-threo-3-Methylmalate; D-erythro-3-Methylmalate; Parapyruvate; 4-Hydroxy-4-methylglutamate; 4-Methylene-2-oxoglutarate; 4-Methyl-L-glutamate; 2-Hydroxyparaconate

This pathway is C5-Branched dibasic acid metabolism - Streptococcus suis JS14 (serotype 14).
KEGG pathway sui00660
Class: Metabolism > Carbohydrate metabolism

Related pathways:
* Glycolysis / Gluconeogenesis; Citrate cycle (TCA cycle); Alanine, aspartate and glutamate metabolism; Valine, leucine and isoleucine biosynthesis; Pyruvate metabolism; Propanoate metabolism; Nicotinate and nicotinamide metabolism
